MetaCyc:nitrogen remobilization from senescing leaves in Arabidopsis thaliana
Subsystem of Model Exported from COBRA Toolbox (emilpaulitz/PCM), a genome-scale metabolic model of Arabidopsis thaliana. It holds 4 reactions and 35 genes.

- Adenosine 5-triphosphate + Orthophosphate + Pyruvate -> Diphosphate, Pyrophosphate + Adenosine 5-monophosphate + Phosphoenolpyruvate + H+, proton in the chloroplast. ATP:pyruvate,phosphate phosphotransferase (EC 2.7.9.1), encoded by lcl_NC_055986.1_prot_XP_042471789.1_1447 or lcl_NC_055987.1_prot_XP_042436906.1_1457.
- alpha-Ketoglutarate, 2-Oxoglutarate + Glutamine + 2 H+, proton + 2 Reduced ferredoxin -> 2 Glutamate + 2 Oxidized ferredoxin in the chloroplast. L-glutamate:ferredoxin oxidoreductase (transaminating) (EC 1.4.7.1), encoded by LOC122051435 or LOC122055660 or lcl_NC_055990.1_prot_XP_042468513.1_894 or lcl_NC_055990.1_prot_XP_042468514.1_895 or lcl_NC_055991.1_prot_XP_042473131.1_588 or lcl_NC_056004.1_prot_XP_042440891.1_16 or lcl_NC_056004.1_prot_XP_042440892.1_17 or lcl_NC_056004.1_prot_XP_042440893.1_18 or lcl_NC_056006.1_prot_XP_042448208.1_2050 or lcl_NC_056006.1_prot_XP_042448209.1_2051 or lcl_NC_056006.1_prot_XP_042448210.1_2052 or lcl_NC_056007.1_prot_XP_042448324.1_2119 or lcl_NC_056007.1_prot_XP_042448325.1_2120 or lcl_NC_056007.1_prot_XP_042448327.1_2121.
- H2O, water + [FA0705] CoA 2:0 [Acetyl coenzyme A] + Oxaloacetate -> CoA + H+, proton + Citrate in the chloroplast. acetyl-CoA:oxaloacetate C-acetyltransferase (thioester-hydrolysing) (EC 2.3.3.1, 2.3.3.3, 2.3.3.5, 2.3.3.16), encoded by lcl_NC_055988.1_prot_XP_042459609.1_4778 or lcl_NC_055988.1_prot_XP_042459610.1_4779 or lcl_NC_055989.1_prot_XP_042465078.1_4890 or lcl_NC_055989.1_prot_XP_042465079.1_4891 or lcl_NC_056006.1_prot_XP_042446764.1_75 or lcl_NC_056007.1_prot_XP_042449458.1_73.
- Citrate <-> H2O, water + cis-Aconitate in the chloroplast. citrate hydro-lyase (cis-aconitate-forming) (EC 4.2.1.3), encoded by LOC121967612 or LOC121970806 or LOC121976801 or LOC121984460 or LOC122016472 or LOC122052850 or lcl_NC_055990.1_prot_XP_042470514.1_3376 or lcl_NC_055991.1_prot_XP_042373873.1_3604 or lcl_NC_055992.1_prot_XP_042377707.1_3208 or lcl_NC_055993.1_prot_XP_042385089.1_4481 or lcl_NC_055994.1_prot_XP_042388572.1_1135 or lcl_NC_055995.1_prot_XP_042393326.1_1265 or lcl_NC_056001.1_prot_XP_042429702.1_1590.

Genes: LOC122051435, LOC122055660, lcl_NC_055990.1_prot_XP_042468513.1_894, lcl_NC_055990.1_prot_XP_042468514.1_895, lcl_NC_055991.1_prot_XP_042473131.1_588, lcl_NC_056004.1_prot_XP_042440891.1_16, lcl_NC_056004.1_prot_XP_042440892.1_17, lcl_NC_056004.1_prot_XP_042440893.1_18, lcl_NC_056006.1_prot_XP_042448208.1_2050, lcl_NC_056006.1_prot_XP_042448209.1_2051, lcl_NC_056006.1_prot_XP_042448210.1_2052, lcl_NC_056007.1_prot_XP_042448324.1_2119, lcl_NC_056007.1_prot_XP_042448325.1_2120, lcl_NC_056007.1_prot_XP_042448327.1_2121, lcl_NC_055986.1_prot_XP_042471789.1_1447, lcl_NC_055987.1_prot_XP_042436906.1_1457, lcl_NC_055988.1_prot_XP_042459609.1_4778, lcl_NC_055988.1_prot_XP_042459610.1_4779, lcl_NC_055989.1_prot_XP_042465078.1_4890, lcl_NC_055989.1_prot_XP_042465079.1_4891, lcl_NC_056006.1_prot_XP_042446764.1_75, lcl_NC_056007.1_prot_XP_042449458.1_73, LOC121967612, LOC121970806, LOC121976801, LOC121984460, LOC122016472, LOC122052850, lcl_NC_055990.1_prot_XP_042470514.1_3376, lcl_NC_055991.1_prot_XP_042373873.1_3604, lcl_NC_055992.1_prot_XP_042377707.1_3208, lcl_NC_055993.1_prot_XP_042385089.1_4481, lcl_NC_055994.1_prot_XP_042388572.1_1135, lcl_NC_055995.1_prot_XP_042393326.1_1265, lcl_NC_056001.1_prot_XP_042429702.1_1590